Cell wall biosynthesis in Fusobacterium nucleatum subsp nucleatum ATCC 25586
Subsystem of AGORA2 Fusobacterium nucleatum subsp nucleatum ATCC 25586, a genome-scale metabolic model of Fusobacterium nucleatum subsp nucleatum ATCC 25586, version 2.01. It holds 21 reactions and 20 genes.

- CMP + 2 H+ + Plasmenylethanolamine <=> 1-Alkenyl-2-acylglycerol + CDP-ethanolamine(1-) in the cytosol. R07384, encoded by g.191.peg.1792.
- Ethanolamine => Acetaldehyde + Ammonium in the cytosol. Ethanolamine ammonia-lyase (EC 4.3.1.7), encoded by ((g.191.peg.1834)) or ((g.191.peg.1391)) or ((g.191.peg.1396)).
- Acetyl-CoA + D-Glucosamine 1-phosphate => N-Acetyl-D-glucosamine 1-phosphate + CoA + H+ in the cytosol. glucosamine-1-phosphate N-acetyltransferase (EC 2.3.1.157), encoded by 190304.8.459_5_4.peg.
- Glycerol 3-phosphate + fa6coa,Iso-C16:0 CoA Isohexadecanoyl-CoA <=> 1-hexadecanoyl-sn-glycerol 3-phosphate + CoA in the cytosol. Hexadecanoyl(palmitoyl)-glycerol-3-phosphate O-acyltransferase, encoded by (g.191.peg.701) and (g.191.peg.1781).
- D-Glucosamine 1-phosphate <=> D-Glucosamine 6-phosphate in the cytosol. phosphoglucosamine mutase (EC 5.4.2.10), encoded by 190304.8.1126_3.peg or 190304.8.943_3.peg.
- Glycerol 3-phosphate + Stearoyl-CoA (n-C18:0CoA) => 1-octadecanoyl-sn-glycerol 3-phosphate + CoA in the cytosol. Stearoyl-glycerol-3-phosphate O-acyltransferase, encoded by (g.191.peg.1781) and (g.191.peg.701).
- Glycerol 3-phosphate + Tetradecanoyl-CoA (n-C14:0CoA) <=> 1-tetradecanoyl-sn-glycerol 3-phosphate + CoA in the cytosol. Tetradecanoyl-CoA(myristoyl)-glycerol-3-phosphate O-acyltransferase, encoded by (g.191.peg.701) and (g.191.peg.1781).
- dTDP-4-dehydro-6-deoxy-alpha-D-glucose(2-) => dTDP-4-dehydro-6-deoxy-L-mannose(2-) in the cytosol. DTDP-4-Dehydrorhamnose 3, 5-Epimerase (EC 5.1.3.13), encoded by g.191.peg.918.
- H+ + NADPH + UDP-N-acetyl-3-O-(1-carboxyvinyl)-D-glucosamine => NADP+ + UDP-N-acetylmuramate in the cytosol. UDP-N-acetylenolpyruvoylglucosamine reductase (EC 1.1.1.158), encoded by g.191.peg.1185.
- L-alanine + ATP + UDP-N-acetylmuramate => ADP + H+ + phosphate + UDP-N-acetylmuramoyl-L-alanine in the cytosol. UDP-N-acetylmuramoyl-L-alanine synthetase (EC 6.3.2.8), encoded by g.191.peg.1651.
- ATP + D-Glutamate + UDP-N-acetylmuramoyl-L-alanine => ADP + H+ + phosphate + UDP-N-acetylmuramoyl-L-alanyl-D-glutamate in the cytosol. UDP-N-acetylmuramoyl-L-alanyl-D-glutamate synthetase (EC 6.3.2.9), encoded by g.191.peg.1881.
- meso-2,6-Diaminoheptanedioate + ATP + UDP-N-acetylmuramoyl-L-alanyl-D-glutamate => ADP + H+ + phosphate + UDP-N-acetylmuramoyl-L-alanyl-D-gamma-glutamyl-meso-2,6-diaminopimelate in the cytosol. UDP-N-acetylmuramoyl-L-alanyl-D-glutamyl-meso-2,6-diaminopimelate synthetase (EC 6.3.2.13), encoded by g.191.peg.521.
- D-Alanyl-D-alanine + ATP + UDP-N-acetylmuramoyl-L-alanyl-D-gamma-glutamyl-meso-2,6-diaminopimelate => ADP + H+ + phosphate + UDP-N-acetylmuramoyl-L-alanyl-D-glutamyl-meso-2,6-diaminopimeloyl-D-alanyl-D-alanine in the cytosol. UDP-N-acetylmuramoyl-L-alanyl-D-glutamyl-meso-2,6-diaminopimeloyl-D-alanyl-D-alanine synthetase (EC 6.3.2.15), encoded by g.191.peg.1327.
- Undecaprenyl phosphate + UDP-N-acetylmuramoyl-L-alanyl-D-glutamyl-meso-2,6-diaminopimeloyl-D-alanyl-D-alanine => Undecaprenyl-diphospho-N-acetylmuramoyl-L-alanyl-D-glutamyl-meso-2,6-diaminopimeloyl-D-alanyl-D-alanine + UMP in the cytosol. phospho-N-acetylmuramoyl-pentapeptide-transferase (meso-2,6-diaminopimelate) (EC 2.7.8.13), encoded by g.191.peg.1792.
- UDP-N-acetyl-alpha-D-glucosamine(2-) + Undecaprenyl-diphospho-N-acetylmuramoyl-L-alanyl-D-glutamyl-meso-2,6-diaminopimeloyl-D-alanyl-D-alanine => H+ + Undecaprenyl-diphospho-N-acetylmuramoyl-(N-acetylglucosamine)-L-ala-D-glu-meso-2,6-diaminopimeloyl-D-ala-D-ala + UDP in the cytosol. UDP-N-acetylglucosamine-N-acetylmuramyl-(pentapeptide)pyrophosphoryl-undecaprenol N-acetylglucosamine transferase (EC 2.4.1.227), encoded by g.191.peg.1524.
- Peptidoglycan polymer (n-1 subunits) + H+ + Undecaprenyl-diphospho-N-acetylmuramoyl-(N-acetylglucosamine)-L-ala-D-glu-meso-2,6-diaminopimeloyl-D-ala-D-ala => Peptidoglycan polymer (n subunits) + CO2 + Undecaprenyl diphosphate in the cytosol. Peptidoglycan subunit synthesis, encoded by g.191.peg.396.
- H2O + Undecaprenyl diphosphate => H+ + phosphate + Undecaprenyl phosphate in the cytosol. undecaprenyl-diphosphatase (EC 3.6.1.27), encoded by g.191.peg.1058.
- UDP-N-acetylmuramoyl-L-alanyl-gamma-D-glutamyl-L-lysyl-D-alanyl-D-alanine + Undecaprenyl phosphate => Undecaprenyl-diphospho-N-acetylmuramoyl-L-alanyl-gamma-D-glutamyl-L-lysyl-D-alanyl-D-alanine + UMP in the cytosol. phospho-N-acetylmuramoyl-pentapeptide-transferase (gamma-glutamate) (EC 2.7.8.13), encoded by g.191.peg.1792.
- Undecaprenyl-diphospho-N-acetylmuramoyl-L-alanyl-gamma-D-glutamyl-L-lysyl-D-alanyl-D-alanine + UDP-N-acetyl-alpha-D-glucosamine(2-) => H+ + Undecaprenyl-diphospho-N-acetylmuramoyl-(N-acetylglucosamine)-L-alanyl-gamma-D-glutamyl-L-lysyl-D-alanyl-D-alanine + UDP in the cytosol. UDP-N-acetylglucosamine-N-acetylmuramyl-(pentapeptide)pyrophosphoryl-undecaprenol N-acetylglucosamine transferase (EC 2.4.1.227), encoded by g.191.peg.1524.
- Farnesyl diphosphate + 8 Isopentenyl diphosphate => 8 Diphosphate + Undecaprenyl diphosphate in the cytosol. Undecaprenyl diphosphate synthase (EC 2.5.1.31), encoded by g.191.peg.497.
- 2-Octaprenyl-6-methoxy-1,4-benzoquinone + S-Adenosyl-L-methionine => 2-Octaprenyl-3-methyl-6-methoxy-1,4-benzoquinone + S-Adenosyl-L-homocysteine + H+ in the cytosol. URFGTT (EC 2.1.1.-), encoded by 190304.8.46_13.peg.

Genes: g.191.peg.1792, g.191.peg.1834, g.191.peg.1391, g.191.peg.1396, 190304.8.459_5_4.peg, g.191.peg.701, g.191.peg.1781, g.191.peg.396, 190304.8.1126_3.peg, 190304.8.943_3.peg, g.191.peg.918, g.191.peg.521, g.191.peg.1524, g.191.peg.1881, g.191.peg.1651, g.191.peg.1185, g.191.peg.1058, g.191.peg.497, g.191.peg.1327, 190304.8.46_13.peg